AGORA 1.03 Clostridium botulinum A str. ATCC 3502: genome-scale metabolic model of Clostridium botulinum A str. ATCC 3502
AGORA reconstructs the metabolism of human gut microbes semi-automatically (Magnusdottir et al. 2017, PMID 27893703).

The model has 1390 reactions, 1196 metabolites and 781 genes. Metabolites by compartment: cytosol 1033, extracellular space 163.

Subsystems (reactions, genes):
- Glycerophospholipid metabolism: 189, 30
- Transport, extracellular: 187, 146
- Exchange/demand reaction: 177, 120
- Fatty acid synthesis: 115, 7
- Cell wall biosynthesis: 68, 25
- Nucleotide interconversion: 61, 39
- Glycolysis/gluconeogenesis: 29, 30
- Vitamin B12 metabolism: 27, 14
- Folate metabolism: 24, 13
- Pyrimidine synthesis: 24, 21
- Phenylalanine metabolism: 23, 28
- Arginine and proline metabolism: 22, 33
- Pyruvate metabolism: 19, 26
- Methionine and cysteine metabolism: 19, 19
- Glycine, serine, alanine, and threonine metabolism: 19, 26
- Peptide metabolism: 18, 8
- Valine, leucine, and isoleucine metabolism: 17, 16
- NAD metabolism: 17, 12
- Pyrimidine catabolism: 16, 12
- Terpenoid backbone biosynthesis: 14, 9
- Tyrosine metabolism: 13, 20
- Tryptophan metabolism: 13, 13
- Aminosugar metabolism: 13, 19
- Histidine metabolism: 13, 14
- Pentose phosphate pathway: 13, 16
- Butanoate metabolism: 12, 16
- Purine catabolism: 12, 19
- CoA synthesis: 11, 11
- Propanoate metabolism: 11, 9
- Alanine and aspartate metabolism: 11, 22
- Vitamin B2 metabolism: 11, 11
- Starch and sucrose metabolism: 11, 10
- Ubiquinone and other terpenoid-quinone biosynthesis: 10, 1
- Citric acid cycle: 10, 11
- Purine synthesis: 10, 9
- Lysine metabolism: 9, 7
- Thiamine metabolism: 8, 12
- Fructose and mannose metabolism: 8, 9
- Glyoxylate and dicarboxylate metabolism: 8, 6
- Heme synthesis: 7, 4
- Glutamate metabolism: 7, 10
- Vitamin B6 metabolism: 6, 6
- Urea cycle: 6, 7
- Reactions with no subsystem: 6, 10
- Pentose and glucuronate interconversions: 5, 7
- beta-Alanine metabolism: 4, 5
- Nucleotide salvage pathway: 4, 7
- Biotin metabolism: 4, 6
- Cholesterol metabolism: 4, 4
- Galactose metabolism: 4, 8
- Fatty acid oxidation: 3, 5
- Tetrahydrobiopterin metabolism: 3, 3
- Selenoamino acid metabolism: 3, 6
- Benzoate degradation: 2, 2
- Others: 2, 1
- Inositol phosphate metabolism: 2, 2
- Nucleotide sugar metabolism: 2, 2
- tRNA Charging: 2, 1
- Biosynthesis of siderophore group nonribosomal peptides: 2, 3
- ROS detoxification: 2, 6
- Sulfur metabolism: 2, 7
- Unassigned: 2, 3
- Aminobenzoate degradation: 1, 3
- Glutathione metabolism: 1, 8
- Ascorbate and aldarate metabolism: 1, 1
- Lipopolysaccharide biosynthesis: 1, 1
- Taurine and hypotaurine metabolism: 1, 1
- O-Glycan degradation: 1, 1
- Nitrogen metabolism: 1, 1
- Naphthalene degradation: 1, 1
- Oxidative phosphorylation: 1, 1
- Miscellaneous: 1, 0
- Vitamin A metabolism: 1, 2
- Lipoate metabolism: 1, 2
- Carbon fixation in photosynthetic organisms: 1, 1
- Bile acid synthesis: 1, 2

Biomass reaction biomass009: 0.0079397 10-Formyltetrahydrofolate + 0.0079397 2-Demethylmenaquinone 8 + 0.0079397 5-Methyltetrahydrofolate + 0.0079397 acyl carrier protein + 0.0018061 Peptidoglycan polymer (n subunits) + 0.0079397 Adenosylcobalamin + 0.0018061 Anteisoheptadecanoyllipoteichoic acid (n=24), linked, unsubstituted + 0.0018061 Anteisoheptadecanoyllipoteichoic acid (n=24), linked, N-acetyl-D-glucosamine + 0.0018061 Anteisoheptadecanoyllipoteichoic acid (n=24), linked, D-alanine substituted + 0.0018061 Anteisoheptadecanoyllipoteichoic acid (n=24), linked, glucose substituted + 0.26756 L-alanine + 0.0079397 S-Adenosyl-L-methionine + 0.1934 L-argininium(1+) + 0.14833 L-asparagine + 0.14833 L-aspartate(1-) + 41.2914 ATP + 0.0079397 calcium(2+) + 0.0079397 Chloride + 0.0085871 cardiolipin (tetraoctadecanoyl, n-C18:0) + 0.0085871 cardiolipin (14-methyl-hexadecanoyl, anteiso-C17) + 0.0085871 cardiolipin (15-methyl-hexadecanoyl, iso-C17) + 0.0079397 Coenzyme A + 0.0079397 Co2+ + 0.026124 CTP + 0.0079397 Cu2+ + 0.056954 L-cysteine + 0.019289 dATP + 0.0075904 dCTP + 0.0075904 dGTP + DNA replication + 0.019289 dTTP + 0.0079397 Flavin adenine dinucleotide oxidized + 0.0079397 Fe2+ + 0.0079397 Fe3+ + 0.26101 L-glutamine + 0.26101 L-glutamate(1-) + 0.40933 Glycine + 0.0018061 glycerol teichoic acid (n=45), linked, unsubstituted + 0.0018061 glycerol teichoic acid (n=45), linked, D-ala substituted + 0.0018061 glycerol teichoic acid (n=45), linked, glucose substituted + 0.0079397 Reduced glutathione + 0.042403 GTP + 41.257 proton + 0.081948 L-histidine + 0.0018061 Isoheptadecanoyllipoteichoic acid (n=24), linked, unsubstituted + 0.0018061 Isoheptadecanoyllipoteichoic acid (n=24), linked, N-acetyl-D-glucosamine + 0.0018061 Isoheptadecanoyllipoteichoic acid (n=24), linked, D-alanine substituted + 0.0018061 Isoheptadecanoyllipoteichoic acid (n=24), linked, glucose substituted + 0.27043 L-isoleucine + 0.0079397 potassium + 0.34746 L-leucine + 0.3237 L-lysinium(1+) + 0.1135 L-methionine + 0.0079397 magnesium + 0.0079397 Mn2+ + 0.0079397 Menaquinone 8 + 0.0079397 Nicotinamide adenine dinucleotide + 0.0079397 Nicotinamide adenine dinucleotide phosphate + 0.0085871 phosphatidylethanolamine (dioctadecanoyl, n-C18:0) + 0.0085871 Phosphatidylethanolamine (14-methyl-hexadecanoyl, anteiso-C17) + 0.0085871 Phosphatidylethanolamine (15-methyl-hexadecanoyl, iso-C17) + 0.0085871 Phosphatidylglycerol (dioctadecanoyl, n-C18:0) + 0.0085871 Phosphatidylglycerol (14-methyl-hexadecanoyl, anteiso-C17) + 0.0085871 Phosphatidylglycerol (15-methyl-hexadecanoyl, iso-C17) + 0.17619 L-phenylalanine + 0.0079397 Protoheme + 0.16103 L-proline + Protein biosynthesis + 0.0079397 Putrescine + 0.0079397 Pyridoxal 5-phosphate + 0.0079397 Ubiquinone-8 + 0.0079397 Riboflavin + RNA transcription + 0.21675 L-serine + 0.0079397 Siroheme + 0.0079397 sulfate + 0.0079397 Spermidine + 0.0018061 Stearoyllipoteichoic acid (n=24), linked, unsubstituted + 0.0018061 Stearoyllipoteichoic acid (n=24), linked, N-acetyl-D-glucosamine + 0.0018061 Stearoyllipoteichoic acid (n=24), linked, D-alanine substituted + 0.0018061 Stearoyllipoteichoic acid (n=24), linked, glucose substituted + 0.0018061 minor teichoic acid (acetylgalactosamine glucose phosphate, n=30) + 0.0079397 5,6,7,8-Tetrahydrofolate + 0.0079397 Thiamine diphosphate + 0.18684 L-threonine + 0.054496 L-tryptophan + 0.11104 L-tyrosine + 0.0018061 Undecaprenyl diphosphate + 0.028225 UTP + 0.30772 L-valine + 0.0079397 Zinc => 0.0072242 Peptidoglycan polymer (n-1 subunits) + 41.257 ADP + 0.0079397 apoprotein + Produced biomass + 0.0079397 Cobinamide + 0.0079397 5,6-Dimethylbenzimidazole + 45.354 Water + 41.2491 hydrogenphosphate + 0.18491 Diphosphate